One subsystem of The Consensus Genome-Scale Metabolic Model of Yeast (hongzhonglu/digital_cell_course), a genome-scale metabolic model of Saccharomyces cerevisiae S288C: 15 reactions and 3 genes.

reaction | equation | compartment | EC | gene rule | PMID
GDP-mannose antiport | GDP-alpha-D-mannose [cytoplasm] + GMP [Golgi] → GDP-alpha-D-mannose [Golgi] + GMP [cytoplasm] | several | - | VRG4 | 9395539
GDP-alpha-D-mannose transport | GDP-alpha-D-mannose [cytoplasm] ⇌ GDP-alpha-D-mannose [Golgi] | several | - | VRG4 | -
UDPgalactose transport | UDP-D-galactose [cytoplasm] → UDP-D-galactose [Golgi] | several | - | HUT1 | 11284009
GDP transport | GDP [Golgi] ⇌ GDP [cytoplasm] | several | - | - | -
H+ diffusion | H+ [cytoplasm] ⇌ H+ [Golgi] | several | - | - | -
water diffusion | H2O [cytoplasm] ⇌ H2O [Golgi] | several | - | - | -
ceramide transport | ceramide backbone [Golgi] → ceramide backbone [cytoplasm] | several | - | - | -
inositol phosphomannosylinositol phosphoceramide transport | inositol phosphomannosylinositol phosphoceramide backbone [Golgi] → inositol phosphomannosylinositol phosphoceramide backbone [cytoplasm] | several | - | - | -
inositol-P-ceramide transport | inositol-P-ceramide backbone [Golgi] → inositol-P-ceramide backbone [cytoplasm] | several | - | - | -
mannosylinositol phosphorylceramide transport | mannosylinositol phosphorylceramide backbone [Golgi] → mannosylinositol phosphorylceramide backbone [cytoplasm] | several | - | - | -
Calcium-transporting ATPase 2 (EC 3.6.3.8) (Golgi Ca(2+)-ATPase) | H2O [Golgi] + Ca(2+) [cytoplasm] + ATP [Golgi] → H+ [Golgi] + phosphate [Golgi] + Ca(2+) [Golgi] + ADP [Golgi] | several | 3.6.3.8 | PMR1 | -
phosphate transport | phosphate [cytoplasm] ⇌ phosphate [Golgi] | several | - | - | -
UDP transport | UDP [cytoplasm] ⇌ UDP [Golgi] | several | - | - | -
UMP transport | UMP [cytoplasm] ⇌ UMP [Golgi] | several | - | - | -
UDP-N-acetyl-alpha-D-glucosamine transport | UDP-N-acetyl-alpha-D-glucosamine [cytoplasm] ⇌ UDP-N-acetyl-alpha-D-glucosamine [Golgi] | several | - | - | -

Subsystem: Transport [c, g]